A KEGG organism pathway
Organism: Prevotella heparinolytica (Prokaryotes > Bacteria > Bacteroidota > Bacteroides)
The steps and any description are KEGG's general ones. This genome's genes are matched to them by orthology.

Reaction sequence 1:
1) Acetyl-[acyl-carrier protein] + Malonyl-[acyl-carrier protein] => Acetoacetyl-[acp]. Acetyl-[acyl-carrier protein] + Malonyl-[acyl-carrier protein] <=> Acetoacetyl-[acp] + CO2 + Acyl-carrier protein (R04355, EC 2.3.1.179). Catalysed by 3-oxoacyl-[acyl-carrier-protein] synthase II: fabF (C3V43_10055).
2) Acetoacetyl-[acp] => (3R)-3-Hydroxybutanoyl-[acyl-carrier protein]. (3R)-3-Hydroxybutanoyl-[acyl-carrier protein] + NADP+ <=> Acetoacetyl-[acp] + NADPH + H+ (R04533, EC 1.1.1.100). Catalysed by 3-oxoacyl-[acyl-carrier protein] reductase: fabG (C3V43_07710), C3V43_13580.
3) (3R)-3-Hydroxybutanoyl-[acyl-carrier protein] => But-2-enoyl-[acyl-carrier protein]. (3R)-3-Hydroxybutanoyl-[acyl-carrier protein] <=> But-2-enoyl-[acyl-carrier protein] + H2O (R04428, EC 4.2.1.59). Catalysed by UDP-3-O-[3-hydroxymyristoyl] N-acetylglucosamine deacetylase / 3-hydroxyacyl-[acyl-carrier-protein] dehydratase: C3V43_11875.
4) But-2-enoyl-[acyl-carrier protein] => Butyryl-[acp]. Butyryl-[acp] + NAD+ <=> But-2-enoyl-[acyl-carrier protein] + NADH + H+ (R04429, EC 1.3.1.9). Catalysed by enoyl-[acyl-carrier protein] reductase I: C3V43_06670; enoyl-[acyl-carrier protein] reductase II: C3V43_13265. Alternatively: Butyryl-[acp] + NADP+ <=> But-2-enoyl-[acyl-carrier protein] + NADPH + H+ (R04430, EC 1.3.1.10). Catalysed by enoyl-[acyl-carrier protein] reductase I: C3V43_06670.
5) Butyryl-[acp] + Malonyl-[acyl-carrier protein] => 3-Oxohexanoyl-[acp]. Butyryl-[acp] + Malonyl-[acyl-carrier protein] <=> 3-Oxohexanoyl-[acp] + CO2 + Acyl-carrier protein (R04952, EC 2.3.1.179). Catalysed by 3-oxoacyl-[acyl-carrier-protein] synthase II: fabF.
6) 3-Oxohexanoyl-[acp] => (3R)-3-Hydroxyhexanoyl-[acyl-carrier protein]. (3R)-3-Hydroxyhexanoyl-[acyl-carrier protein] + NADP+ <=> 3-Oxohexanoyl-[acp] + NADPH + H+ (R04953, EC 1.1.1.100). Catalysed by 3-oxoacyl-[acyl-carrier protein] reductase: fabG, C3V43_13580.
7) (3R)-3-Hydroxyhexanoyl-[acyl-carrier protein] => trans-Hex-2-enoyl-[acp]. (3R)-3-Hydroxyhexanoyl-[acyl-carrier protein] <=> trans-Hex-2-enoyl-[acp] + H2O (R04954, EC 4.2.1.59). Catalysed by UDP-3-O-[3-hydroxymyristoyl] N-acetylglucosamine deacetylase / 3-hydroxyacyl-[acyl-carrier-protein] dehydratase: C3V43_11875.
8) trans-Hex-2-enoyl-[acp] => Hexanoyl-[acp]. Hexanoyl-[acp] + NAD+ <=> trans-Hex-2-enoyl-[acp] + NADH + H+ (R04955, EC 1.3.1.9). Catalysed by enoyl-[acyl-carrier protein] reductase I: C3V43_06670; enoyl-[acyl-carrier protein] reductase II: C3V43_13265. Alternatively: Hexanoyl-[acp] + NADP+ <=> trans-Hex-2-enoyl-[acp] + NADPH + H+ (R04956, EC 1.3.1.10). Catalysed by enoyl-[acyl-carrier protein] reductase I: C3V43_06670.
9) Hexanoyl-[acp] + Malonyl-[acyl-carrier protein] => 3-Oxooctanoyl-[acp]. Hexanoyl-[acp] + Malonyl-[acyl-carrier protein] <=> 3-Oxooctanoyl-[acp] + CO2 + Acyl-carrier protein (R04957, EC 2.3.1.179). Catalysed by 3-oxoacyl-[acyl-carrier-protein] synthase II: fabF.
10) 3-Oxooctanoyl-[acp] => (3R)-3-Hydroxyoctanoyl-[acyl-carrier protein]. (3R)-3-Hydroxyoctanoyl-[acyl-carrier protein] + NADP+ <=> 3-Oxooctanoyl-[acp] + NADPH + H+ (R04536, EC 1.1.1.100). Catalysed by 3-oxoacyl-[acyl-carrier protein] reductase: fabG, C3V43_13580.
11) (3R)-3-Hydroxyoctanoyl-[acyl-carrier protein] => trans-Oct-2-enoyl-[acp]. (3R)-3-Hydroxyoctanoyl-[acyl-carrier protein] <=> trans-Oct-2-enoyl-[acp] + H2O (R04537, EC 4.2.1.59). Catalysed by UDP-3-O-[3-hydroxymyristoyl] N-acetylglucosamine deacetylase / 3-hydroxyacyl-[acyl-carrier-protein] dehydratase: C3V43_11875.
12) trans-Oct-2-enoyl-[acp] => Octanoyl-[acp]. Octanoyl-[acp] + NAD+ <=> trans-Oct-2-enoyl-[acp] + NADH + H+ (R04958, EC 1.3.1.9). Catalysed by enoyl-[acyl-carrier protein] reductase I: C3V43_06670; enoyl-[acyl-carrier protein] reductase II: C3V43_13265. Alternatively: Octanoyl-[acp] + NADP+ <=> trans-Oct-2-enoyl-[acp] + NADPH + H+ (R04959, EC 1.3.1.10). Catalysed by enoyl-[acyl-carrier protein] reductase I: C3V43_06670.
13) Octanoyl-[acp] + Malonyl-[acyl-carrier protein] => 3-Oxodecanoyl-[acp]. Octanoyl-[acp] + Malonyl-[acyl-carrier protein] <=> 3-Oxodecanoyl-[acp] + CO2 + Acyl-carrier protein (R04960, EC 2.3.1.179). Catalysed by 3-oxoacyl-[acyl-carrier-protein] synthase II: fabF.
14) 3-Oxodecanoyl-[acp] => (3R)-3-Hydroxydecanoyl-[acyl-carrier protein]. (3R)-3-Hydroxydecanoyl-[acyl-carrier protein] + NADP+ <=> 3-Oxodecanoyl-[acp] + NADPH (R04534, EC 1.1.1.100). Catalysed by 3-oxoacyl-[acyl-carrier protein] reductase: fabG, C3V43_13580.
15) (3R)-3-Hydroxydecanoyl-[acyl-carrier protein] => trans-Dec-2-enoyl-[acp]. (3R)-3-Hydroxydecanoyl-[acyl-carrier protein] <=> trans-Dec-2-enoyl-[acp] + H2O (R04535, EC 4.2.1.59). Catalysed by UDP-3-O-[3-hydroxymyristoyl] N-acetylglucosamine deacetylase / 3-hydroxyacyl-[acyl-carrier-protein] dehydratase: C3V43_11875.
16) trans-Dec-2-enoyl-[acp] => Decanoyl-[acp]. Decanoyl-[acp] + NAD+ <=> trans-Dec-2-enoyl-[acp] + NADH + H+ (R04961, EC 1.3.1.9). Catalysed by enoyl-[acyl-carrier protein] reductase I: C3V43_06670; enoyl-[acyl-carrier protein] reductase II: C3V43_13265. Alternatively: Decanoyl-[acp] + NADP+ <=> trans-Dec-2-enoyl-[acp] + NADPH + H+ (R04962, EC 1.3.1.10). Catalysed by enoyl-[acyl-carrier protein] reductase I: C3V43_06670.
17) Decanoyl-[acp] + Malonyl-[acyl-carrier protein] => 3-Oxododecanoyl-[acp]. Decanoyl-[acp] + Malonyl-[acyl-carrier protein] <=> 3-Oxododecanoyl-[acp] + CO2 + Acyl-carrier protein (R04963, EC 2.3.1.179). Catalysed by 3-oxoacyl-[acyl-carrier-protein] synthase II: fabF.
18) 3-Oxododecanoyl-[acp] => (3R)-3-Hydroxydodecanoyl-[acyl-carrier protein]. (3R)-3-Hydroxydodecanoyl-[acyl-carrier protein] + NADP+ <=> 3-Oxododecanoyl-[acp] + NADPH + H+ (R04964, EC 1.1.1.100). Catalysed by 3-oxoacyl-[acyl-carrier protein] reductase: fabG, C3V43_13580.
19) (3R)-3-Hydroxydodecanoyl-[acyl-carrier protein] => trans-Dodec-2-enoyl-[acp]. (3R)-3-Hydroxydodecanoyl-[acyl-carrier protein] <=> trans-Dodec-2-enoyl-[acp] + H2O (R04965, EC 4.2.1.59). Catalysed by UDP-3-O-[3-hydroxymyristoyl] N-acetylglucosamine deacetylase / 3-hydroxyacyl-[acyl-carrier-protein] dehydratase: C3V43_11875.
20) trans-Dodec-2-enoyl-[acp] => Dodecanoyl-[acyl-carrier protein]. Dodecanoyl-[acyl-carrier protein] + NAD+ <=> trans-Dodec-2-enoyl-[acp] + NADH + H+ (R04724, EC 1.3.1.9). Catalysed by enoyl-[acyl-carrier protein] reductase I: C3V43_06670; enoyl-[acyl-carrier protein] reductase II: C3V43_13265. Alternatively: Dodecanoyl-[acyl-carrier protein] + NADP+ <=> trans-Dodec-2-enoyl-[acp] + NADPH + H+ (R04725, EC 1.3.1.10). Catalysed by enoyl-[acyl-carrier protein] reductase I: C3V43_06670.
21) Dodecanoyl-[acyl-carrier protein] + Malonyl-[acyl-carrier protein] => 3-Oxotetradecanoyl-[acp]. Dodecanoyl-[acyl-carrier protein] + Malonyl-[acyl-carrier protein] <=> 3-Oxotetradecanoyl-[acp] + CO2 + Acyl-carrier protein (R04726, EC 2.3.1.179). Catalysed by 3-oxoacyl-[acyl-carrier-protein] synthase II: fabF.
22) 3-Oxotetradecanoyl-[acp] => (3R)-3-Hydroxytetradecanoyl-[acyl-carrier protein]. (3R)-3-Hydroxytetradecanoyl-[acyl-carrier protein] + NADP+ <=> 3-Oxotetradecanoyl-[acp] + NADPH + H+ (R04566, EC 1.1.1.100). Catalysed by 3-oxoacyl-[acyl-carrier protein] reductase: fabG, C3V43_13580.
23) (3R)-3-Hydroxytetradecanoyl-[acyl-carrier protein] => trans-Tetradec-2-enoyl-[acp]. (3R)-3-Hydroxytetradecanoyl-[acyl-carrier protein] <=> trans-Tetradec-2-enoyl-[acp] + H2O (R04568, EC 4.2.1.59). Catalysed by UDP-3-O-[3-hydroxymyristoyl] N-acetylglucosamine deacetylase / 3-hydroxyacyl-[acyl-carrier-protein] dehydratase: C3V43_11875.
24) trans-Tetradec-2-enoyl-[acp] => Tetradecanoyl-[acp]. Tetradecanoyl-[acp] + NAD+ <=> trans-Tetradec-2-enoyl-[acp] + NADH + H+ (R04966, EC 1.3.1.9). Catalysed by enoyl-[acyl-carrier protein] reductase I: C3V43_06670; enoyl-[acyl-carrier protein] reductase II: C3V43_13265. Alternatively: Tetradecanoyl-[acp] + NADP+ <=> trans-Tetradec-2-enoyl-[acp] + NADPH + H+ (R04967, EC 1.3.1.10). Catalysed by enoyl-[acyl-carrier protein] reductase I: C3V43_06670.
25) Tetradecanoyl-[acp] + Malonyl-[acyl-carrier protein] => 3-Oxohexadecanoyl-[acp]. Tetradecanoyl-[acp] + Malonyl-[acyl-carrier protein] <=> 3-Oxohexadecanoyl-[acp] + CO2 + Acyl-carrier protein (R04968, EC 2.3.1.179). Catalysed by 3-oxoacyl-[acyl-carrier-protein] synthase II: fabF.
26) 3-Oxohexadecanoyl-[acp] => (3R)-3-Hydroxypalmitoyl-[acyl-carrier protein]. (3R)-3-Hydroxypalmitoyl-[acyl-carrier protein] + NADP+ <=> 3-Oxohexadecanoyl-[acp] + NADPH + H+ (R04543, EC 1.1.1.100). Catalysed by 3-oxoacyl-[acyl-carrier protein] reductase: fabG, C3V43_13580.
27) (3R)-3-Hydroxypalmitoyl-[acyl-carrier protein] => trans-Hexadec-2-enoyl-[acp]. (3R)-3-Hydroxypalmitoyl-[acyl-carrier protein] <=> trans-Hexadec-2-enoyl-[acp] + H2O (R04544, EC 4.2.1.59). Catalysed by UDP-3-O-[3-hydroxymyristoyl] N-acetylglucosamine deacetylase / 3-hydroxyacyl-[acyl-carrier-protein] dehydratase: C3V43_11875.
28) trans-Hexadec-2-enoyl-[acp] => Hexadecanoyl-[acp]. Hexadecanoyl-[acp] + NAD+ <=> trans-Hexadec-2-enoyl-[acp] + NADH + H+ (R04969, EC 1.3.1.9). Catalysed by enoyl-[acyl-carrier protein] reductase I: C3V43_06670; enoyl-[acyl-carrier protein] reductase II: C3V43_13265. Alternatively: Hexadecanoyl-[acp] + NADP+ <=> trans-Hexadec-2-enoyl-[acp] + NADPH + H+ (R04970, EC 1.3.1.10). Catalysed by enoyl-[acyl-carrier protein] reductase I: C3V43_06670.

Reaction sequence 2 (genes listed for only part of it):
1) Acetyl-CoA => Malonyl-CoA. Reaction R00742. No gene is listed for this step.
2) Malonyl-CoA => Malonyl-[acyl-carrier protein]. Malonyl-CoA + Acyl-carrier protein <=> CoA + Malonyl-[acyl-carrier protein] (R01626, EC 2.3.1.39). Catalysed by [acyl-carrier-protein] S-malonyltransferase: fabD (C3V43_03080).
3) From the substrate of step 1: Acetyl-CoA => Acetyl-[acyl-carrier protein]. Reaction R01624. No gene is listed for this step.
4) Acetyl-[acyl-carrier protein] + Malonyl-[acyl-carrier protein] => Acetoacetyl-[acp]. Reaction R04355 (fabF), as in step 1 of reaction sequence 1.
* Alternative to steps 3-4: Acetyl-CoA + Malonyl-[acyl-carrier protein] => Acetoacetyl-[acp]. Acetyl-CoA + Malonyl-[acyl-carrier protein] <=> Acetoacetyl-[acp] + CoA + CO2 (R10707, EC 2.3.1.180). Catalysed by 3-oxoacyl-[acyl-carrier-protein] synthase III: C3V43_12155, C3V43_14235.

Further reactions:
* Hexadecanoic acid => Palmitoyl-CoA. ATP + Hexadecanoic acid + CoA <=> AMP + Palmitoyl-CoA + Diphosphate (R01280, EC 6.2.1.3). Catalysed by long-chain-fatty-acid---CoA ligase: C3V43_00210, C3V43_02855, C3V43_10695, C3V43_13305.
* Hexadecanoyl-[acp] => 3-Oxostearoyl-[acp]. Hexadecanoyl-[acp] + Malonyl-[acyl-carrier protein] <=> 3-Oxostearoyl-[acp] + Acyl-carrier protein + CO2 (R07762, EC 2.3.1.179). Catalysed by 3-oxoacyl-[acyl-carrier-protein] synthase II: fabF.
* 3-Oxostearoyl-[acp] => (3R)-3-Hydroxyoctadecanoyl-[acyl-carrier protein]. 3-Oxostearoyl-[acp] + NADPH + H+ <=> (3R)-3-Hydroxyoctadecanoyl-[acyl-carrier protein] + NADP+ (R07763, EC 1.1.1.100). Catalysed by 3-oxoacyl-[acyl-carrier protein] reductase: fabG, C3V43_13580.
* (2E)-Octadecenoyl-[acp] => Octadecanoyl-[acyl-carrier protein]. (2E)-Octadecenoyl-[acp] + NADH + H+ <=> Octadecanoyl-[acyl-carrier protein] + NAD+ (R07765, EC 1.3.1.9). Catalysed by enoyl-[acyl-carrier protein] reductase I: C3V43_06670; enoyl-[acyl-carrier protein] reductase II: C3V43_13265.

Name of this pathway: Fatty acid metabolism - Prevotella heparinolytica
KEGG pathway bhf01212
Class: Pathway map

Modules complete in this genome:
* beta-Oxidation, acyl-CoA synthesis (M00086)
* Fatty acid biosynthesis, elongation (M00083)
